Sulfur cycle - Nocardia wallacei
KEGG pathway nwl01320
Organism: Nocardia wallacei (Prokaryotes > Bacteria > Actinomycetota > Nocardia)
Genes are placed on KEGG's reference pathway by orthology. The organism may not use every step.
Class: Pathway map

Sulfur is one of the six most common chemical elements CHNOPS that constitute living organisms. This map shows a biogeochemical cycle of sulfur compounds and how different microorganisms are responsible for chemical transformations under different environments including atmospheric, hydrospheric and lithospheric environments. Details of chemical reactions and responsible enzymes are shown in map00920 for Sulfur metabolism. Here chemical transformations are represented by KEGG modules, including sulfur reduction from elemental sulfur to hydrogen sulfide by sulfur-reducing bacteria and archaea, sulfide oxidation from hydrogen sulfide to elemental sulfur by sulfur-oxidizing phototrophs, sulfur oxidataion from thiosulfate to sulfate by sulfur-oxidizing chemotrophs, dissimilatory sulfate reduction by sulfate-reducing bacteria and archaea, and assimilatory sulfate reduction by both prokaryotes and eukaryotes excluding animals.

## Assimilatory sulfate reduction, sulfate => H2S (module M00176, complete in this genome)
1. Sulfate => Adenylyl sulfate. ATP + Sulfate <=> Diphosphate + Adenylyl sulfate (R00529, EC 2.7.7.4). Catalysed by bifunctional enzyme CysN/CysC: cysC (NWFMUON74_48930); sulfate adenylyltransferase subunit 1: NWFMUON74_53430; sulfate adenylyltransferase subunit 2: cysD (NWFMUON74_48940), NWFMUON74_53420.
2. Adenylyl sulfate => 3'-Phosphoadenylyl sulfate. ATP + Adenylyl sulfate <=> ADP + 3'-Phosphoadenylyl sulfate (R00509, EC 2.7.1.25). Catalysed by bifunctional enzyme CysN/CysC: cysC.
3. 3'-Phosphoadenylyl sulfate => Sulfite. Thioredoxin + 3'-Phosphoadenylyl sulfate <=> Thioredoxin disulfide + Sulfite + Adenosine 3',5'-bisphosphate (R02021, EC 1.8.4.8). Catalysed by phosphoadenosine phosphosulfate reductase: cysH (NWFMUON74_53410).
4. Sulfite => Hydrogen sulfide. Hydrogen sulfide + 3 NADP+ + 3 H2O <=> Sulfite + 3 NADPH + 3 H+ (R00858, EC 1.8.1.2). Catalysed by sulfite reductase (NADPH) flavoprotein alpha-component: NWFMUON74_65290. Alternatively: Hydrogen sulfide + 6 Oxidized ferredoxin + 3 H2O <=> Sulfite + 6 Reduced ferredoxin + 6 H+ (R00859, EC 1.8.7.1). Catalysed by sulfite reductase (ferredoxin): NWFMUON74_53400.

## Modules complete in this genome
  Assimilatory sulfate reduction, sulfate => H2S (M00176)
